A KEGG organism pathway
Organism: Buchnera aphidicola Bp (Baizongia pistaciae) (Prokaryotes > Bacteria > Enterobacteria > Buchnera)
Genes are placed on KEGG's reference pathway by orthology. The organism may not use every step.

Reactions:
* 1D-myo-Inositol 3-phosphate => myo-Inositol. 1D-myo-Inositol 3-phosphate + H2O <=> myo-Inositol + Orthophosphate (R01187, EC 3.1.3.25). Catalysed by myo-inositol-1(or 4)-monophosphatase: suhB (bbp_264).
* Inositol 1-phosphate => myo-Inositol. Inositol 1-phosphate + H2O <=> myo-Inositol + Orthophosphate (R01185, EC 3.1.3.25). Catalysed by myo-inositol-1(or 4)-monophosphatase: suhB.
* Glycerone phosphate => D-Glyceraldehyde 3-phosphate. D-Glyceraldehyde 3-phosphate <=> Glycerone phosphate (R01015, EC 5.3.1.1). Catalysed by triosephosphate isomerase (TIM): tpiA (bbp_285).
* myo-Inositol 4-phosphate => myo-Inositol. myo-Inositol 4-phosphate + H2O <=> myo-Inositol + Orthophosphate (R01186, EC 3.1.3.25). Catalysed by myo-inositol-1(or 4)-monophosphatase: suhB.

The pathway described above: Inositol phosphate metabolism - Buchnera aphidicola Bp (Baizongia pistaciae)
KEGG pathway bab00562
Class: Metabolism > Carbohydrate metabolism
